Azotobacter vinelandii CA (jmcamza/biotech-strains-gems), a genome-scale metabolic model of Azotobacter vinelandii CA: subsystems with one or two reactions
The model file names no subsystems; reactions are grouped by the subsystem or pathway that their identifiers have in BiGG, VMH, KEGG or MetaCyc, so a group may be only a fragment of its pathway.

1. 2 succinyl 6 hydroxy 2 4 cyclohexadiene 1 carboxylate synthase, EC 2.2.1.9, 2.5.1.64, 4.1.1.71
   2-Oxoglutarate + H+ + Isochorismate => 2-Succinyl-6-hydroxy-2,4-cyclohexadiene-1-carboxylate + CO2 + Pyruvate  (cytosol)
Subsystem: Ubiquinone and other terpenoid-quinone biosynthesis

1. 3-oxoadipyl-CoA thiolase, EC 2.3.1.174
   Coenzyme A + 3-Oxoadipyl-CoA => Acetyl-CoA + Succinyl-CoA  (cytosol)
   Genes: ACZ5DL_RS12590 or pcaF or ACZ5DL_RS24020
Subsystem: Benzoate degradation

1. Phosphoacetylglucosamine mutase, EC 5.4.2.3
   N-Acetyl-D-glucosamine 6-phosphate <=> N-Acetyl-D-glucosamine 1-phosphate  (cytosol)
Subsystem: Aminosugars metabolism

1. Acyl CoA dehydrogenase  2 methylbutnoyl CoA, EC 1.3.99.2
   O2 + 2 2-Methylbutanoyl-CoA => 2 H2O + 2 Trans-2-Methylbut-2-enoyl-CoA  (cytosol)
   Genes: ACZ5DL_RS09075
Subsystem: Lipids

1. Acetyl-CoA synthase (propionate), EC 6.2.1.17
   ATP + Coenzyme A + Propionate (n-C3:0) => AMP + Propanoyl-CoA + Diphosphate  (cytosol)
   Genes: ACZ5DL_RS18675
2. (S)-Methylmalonate semialdehyde:NAD+ oxidoreductase (CoA-propanoylating), EC 1.2.1.27
   Coenzyme A + Nicotinamide adenine dinucleotide + (S)-Methylmalonate semialdehyde => CO2 + Nicotinamide adenine dinucleotide - reduced + Propanoyl-CoA  (cytosol)
   Genes: ACZ5DL_RS18645 or ACZ5DL_RS17195 or ACZ5DL_RS00050
Subsystem: Propanoate metabolism

1. Deoxycytidine kinase, EC 2.7.1.145, 2.7.1.213, 2.7.1.74
   ATP + Deoxycytidine => ADP + DCMP + H+  (cytosol)
2. Uricase, EC 1.7.3.3
   2 H2O + O2 + Urate => Allantoin + CO2 + Hydrogen peroxide  (cytosol)
   Genes: uraD or uraH
Subsystem: Nucleotides and nucleic acids

1. Adenylate kinase (Inorganic triphosphate), EC 2.7.4.3
   AMP + Inorganic triphosphate <=> ADP + Diphosphate  (cytosol)
Subsystem: Nucleotide Metabolism

1. 4 amino 5 hydroxymethyl 2 methylpyrimidine synthetase
   5-amino-1-(5-phospho-D-ribosyl)imidazole + H2O => 4-Amino-5-hydroxymethyl-2-methylpyrimidine + Glycolaldehyde + 0.5 O2 + Phosphate  (cytosol)
Subsystem: Coenzymes and prosthetic groups

1. Phosphoribosylaminoimidazole carboxylase, EC 4.1.1.21
   5-amino-1-(5-phospho-D-ribosyl)imidazole + CO2 <=> 5-amino-1-(5-phospho-D-ribosyl)imidazole-4-carboxylate + H+  (cytosol)
   Genes: ACZ5DL_RS23015 and purE
Subsystem: IMP Biosynthesis

1. Peroxidase (multiple substrates), EC 1.11.1.7
   Hydrogen peroxide + Methanol => Formaldehyde + 2 H2O  (cytosol)
   Genes: katG
2. Aldehyde dehydrogenase  formaldehyde  NAD, EC 1.2.1.46
   Formaldehyde + H2O + Nicotinamide adenine dinucleotide => Formate + 2 H+ + Nicotinamide adenine dinucleotide - reduced  (cytosol)
   Genes: ACZ5DL_RS07015
Subsystem: Redox Metabolism

1. S-adenosylmethione:2-demthylmenaquinone methyltransferase (menaquinone 8)
   2-Demethylmenaquinone 8 + S-Adenosyl-L-methionine + H+ => S-Adenosyl-L-homocysteine + Menaquinol 8  (cytosol)
   Genes: ACZ5DL_RS07750
Subsystem: Ubiquinone Biosynthesis

1. Betaine-aldehyde dehydrogenase, EC 1.2.1.8
   Betaine aldehyde + H2O + Nicotinamide adenine dinucleotide phosphate => Glycine betaine + 2 H+ + Nicotinamide adenine dinucleotide phosphate - reduced  (cytosol)
2. CHOLINE-SULFATASE-RXN, EC 3.1.6.6
   H2O + Choline sulfate => Choline + H+ + Sulfate  (cytosol)
Subsystem: Alternate Carbon and Nitrogen source, Amines and Polyamines Metabolism

1. R R  butanediol dehydrogenase, EC 1.1.1.4
   Nicotinamide adenine dinucleotide + R R 2 3 Butanediol <=> H+ + Nicotinamide adenine dinucleotide - reduced + R Acetoin  (cytosol)
   Genes: WP_012702678.1
2. HCO3 equilibration reaction, EC 4.2.1.1
   CO2 + H2O <=> H+ + Bicarbonate  (cytosol)
   Genes: WP_012698800.1 or ACZ5DL_RS09985 (can also be spontaneous)
Subsystem: Butanoate metabolism

1. Choline sulfate ABC transporter
   ATP [cytosol] + H2O [cytosol] + Choline sulfate [periplasm] => ADP [cytosol] + H+ [cytosol] + Phosphate [cytosol] + Choline sulfate [cytosol]
Subsystem: Transport, ABC system

1. Deoxyadenosine kinase, EC 2.7.1.76
   ATP + Deoxyadenosine => ADP + DAMP + H+  (cytosol)
2. Deoxyguanosine kinase, EC 2.7.1.113, 2.7.1.145, 2.7.1.74
   ATP + Deoxyguanosine => ADP + DGMP + H+  (cytosol)
Subsystem: Purine metabolism

1. DCTP deaminase, EC 3.5.4.13
   CTP + H+ + H2O => Ammonium + UTP  (cytosol)
   Genes: dcd
2. Nucleoside-triphosphatase (UTP), EC 3.6.1.5
   H2O + UTP => H+ + Phosphate + UDP  (cytosol)
   Genes: ACZ5DL_RS04530
Subsystem: Pyrimidine metabolism

1. 2-dehydro-3-deoxy-D-gluconate transport via proton symport, reversible
   2-Dehydro-3-deoxy-D-gluconate [extracellular space] + H+ [extracellular space] <=> 2-Dehydro-3-deoxy-D-gluconate [cytosol] + H+ [cytosol]
2. D sorbitol transport in via proton symport
   H+ [extracellular space] + D-Sorbitol [extracellular space] => H+ [cytosol] + D-Sorbitol [cytosol]
Subsystem: Secondary transporters

1. GTP cyclohydrolase II
   GTP + 3 H2O => Formate + 2 H+ + Diphosphate + 2 5 Diamino 6 hydroxy 4 5 phosphoribosylamino pyrimidine  (cytosol)
   Genes: ribBA or ribA or ACZ5DL_RS03070
2. Diaminohydroxyphosphoribosylaminopyrimidine deaminase
   H+ + H2O + 2 5 Diamino 6 hydroxy 4 5 phosphoribosylamino pyrimidine => 5-Amino-6-(5'-phosphoribosylamino)uracil + Ammonium  (cytosol)
   Genes: WP_072432509.1
Subsystem: Riboflavin metabolism

1. 6,7-dihydropteridine reductase, EC 1.5.1.34
   H+ + Nicotinamide adenine dinucleotide - reduced + 6,7-Dihydrobiopterin => Nicotinamide adenine dinucleotide + Tetrahydrobiopterin  (cytosol)
   Genes: nfsB
Subsystem: Tetrahydrobiopterin

1. Dihydrouracil dehydrogenase (NADP), EC 1.3.1.2
   5,6-dihydrouracil + Nicotinamide adenine dinucleotide phosphate <=> H+ + Nicotinamide adenine dinucleotide phosphate - reduced + Uracil  (cytosol)
   Genes: ACZ5DL_RS15780
Subsystem: Pyrimidine catabolism

1. Flavodoxin reductase (NADPH)
   2 Flavodoxin semi oxidized + Nicotinamide adenine dinucleotide phosphate - reduced => 2 Flavodoxin reduced + H+ + Nicotinamide adenine dinucleotide phosphate  (cytosol)
   Genes: (ACZ5DL_RS22780 and fpr) or (fpr and ACZ5DL_RS02005)
Subsystem: Iron uptake and metabolism

1. FMN reductase  NADPH dependent
   FMN + H+ + Nicotinamide adenine dinucleotide phosphate - reduced => Nicotinamide adenine dinucleotide phosphate + Flavin mononucleotide reduced  (cytosol)
   Genes: ACZ5DL_RS02010
Subsystem: Membrane bioenergetics

1. Ferredoxin---NADP+ reductase, EC 1.18.1.2
   H+ + Nicotinamide adenine dinucleotide phosphate + 2 Reduced ferredoxin <=> Nicotinamide adenine dinucleotide phosphate - reduced + 2 Oxidized ferredoxin  (cytosol)
Subsystem: Photosynthesis

1. GGLUCT2
   5 L Glutamyl L alanine => L-Alanine + 5-Oxoproline  (cytosol)
Subsystem: Membrane Metabolism

1. Glycine C acetyltransferase  irreversible, EC 2.3.1.37
   L-2-Amino-3-oxobutanoate + Coenzyme A => Acetyl-CoA + Glycine  (cytosol)
   Genes: WP_012702912.1
2. HSDx, EC 1.1.1.3
   L-Homoserine + Nicotinamide adenine dinucleotide <=> L-Aspartate 4-semialdehyde + H+ + Nicotinamide adenine dinucleotide - reduced  (cytosol)
   Genes: ACZ5DL_RS05070
Subsystem: Glycine, serine, alanine, and threonine metabolism

1. Glycolate oxidase, EC 1.1.3.15
   Glycolate + O2 => Glyoxylate + Hydrogen peroxide  (cytosol)
   Genes: glcF and glcE and glcD
2. Glycine oxidase, EC 1.4.3.19, 1.4.3.3
   Glycine + H2O + O2 => Glyoxylate + Hydrogen peroxide + Ammonium  (cytosol)
   Genes: thiO
Subsystem: Glyoxylate and dicarboxylate metabolism

1. Glyoxalase I; Ni-dependent, EC 4.4.1.5
   (R)-S-Lactoylglutathione <=> Reduced glutathione + Methylglyoxal  (cytosol)
   Genes: gloA
Subsystem: Calvin cycle/Pentose phosphate pathway

1. Glutathione peridoxase, EC 1.11.1.9
   2 Reduced glutathione + Hydrogen peroxide => Oxidized glutathione + 2 H2O  (cytosol)
   Genes: ACZ5DL_RS16455 or ACZ5DL_RS04350
2. 5-Oxoproline amidohydrolase (ATP-hydrolysing) (ir), EC 3.5.2.9
   ATP + 2 H2O + 5-Oxoproline => ADP + L-Glutamate + H+ + Phosphate  (cytosol)
   Genes: ACZ5DL_RS18350
Subsystem: Glutathione metabolism

1. Hydroxymethylglutaryl-CoA lyase, EC 4.1.3.4
   Hydroxymethylglutaryl CoA C27H39N7O20P3S => Acetoacetate + Acetyl-CoA  (cytosol)
   Genes: ACZ5DL_RS11495 or ACZ5DL_RS00300
Subsystem: Terpenoid backbone biosynthesis

1. Histidinol phosphate transaminase, EC 2.6.1.9
   L-Glutamate + 3-(Imidazol-4-yl)-2-oxopropyl phosphate => 2-Oxoglutarate + H+ + L-Histidinol phosphate  (cytosol)
   Genes: hisC
2. Tryptophanase  L cysteine, EC 4.4.1.1, 4.4.1.28, 4.4.1.8
   L-Cysteine + H2O => H+ + Hydrogen sulfide + Ammonium + Pyruvate  (cytosol)
   Genes: ACZ5DL_RS03005
Subsystem: Amino acids and related molecules

1. Potassium transport out via proton antiport
   Potassium [cytosol] + H+ [extracellular space] => H+ [cytosol] + Potassium [extracellular space]
   Genes: WP_012700571.1 or ACZ5DL_RS14470 or ACZ5DL_RS14465 or ACZ5DL_RS14455 or ACZ5DL_RS14450
2. Nitrite transport, extracellular
   Nitrite [cytosol] => Nitrite [extracellular space]
   Genes: ACZ5DL_RS07825
Subsystem: Channel-type facilitator

1. Alpha glucosidase, EC 3.2.1.20
   H2O + Maltose => 2 D-Glucose  (cytosol)
   Genes: ACZ5DL_RS22390 or WP_012699503.1
Subsystem: Starch and sucrose metabolism

1. 2C-methyl-D-erythritol 2,4 cyclodiphosphate dehydratase
   2-C-methyl-D-erythritol 2,4-cyclodiphosphate + H+ => 1-hydroxy-2-methyl-2-(E)-butenyl 4-diphosphate + H2O  (cytosol)
   Genes: ispG
Subsystem: Polyprenyl Metabolism

1. Myo Inositol 1 phosphate synthase, EC 5.5.1.4
   D-Glucose 6-phosphate => 1D-myo-Inositol 1-phosphate  (cytosol)
Subsystem: Inositol phosphate metabolism

1. Methylmalonate-semialdehyde dehydrogenase (malonic semialdehyde), EC 1.2.1.27
   Coenzyme A + Malonate semialdehyde + Nicotinamide adenine dinucleotide => Acetyl-CoA + CO2 + Nicotinamide adenine dinucleotide - reduced  (cytosol)
   Genes: ACZ5DL_RS00050
Subsystem: Inositol Metabolism

1. Nicotinate-mononucleotide adenylyltransferase, EC 6.3.5.1
   ATP + Deamino-NAD+ + L-Glutamine + H2O => AMP + L-Glutamate + H+ + Nicotinamide adenine dinucleotide + Diphosphate  (cytosol)
   Genes: WP_012699840.1
Subsystem: NAD Metabolism

1. NAPRTase, EC 2.4.2.11
   H+ + Nicotinate + 5-Phospho-alpha-D-ribose 1-diphosphate => Nicotinate D-ribonucleotide + Diphosphate  (cytosol)
   Genes: ACZ5DL_RS01840
Subsystem: Nicotinate and nicotinamide metabolism

1. Ammomnium proton dissociation
   H+ + Ammonia <=> Ammonium  (cytosol)
   Genes: none (spontaneous)
Subsystem: Other

1. Nucleoside-triphosphatase (ATP), EC 3.6.4.9
   ATP + H2O => ADP + H+ + Phosphate  (cytosol)
   Genes: rsgA or ftsH or dnaK
2. ATP maintenance requirement, EC 3.6.1.15, 3.6.1.3, 3.6.1.5
   ATP + H2O => ADP + H+ + Phosphate  (cytosol)
   Genes: none (spontaneous)
Subsystem: Biomass and maintenance functions

1. NTRARz
   Nitrate + Reduced thioredoxin => H2O + Nitrite + Oxidized thioredoxin  (cytosol)
   Genes: ahpC
Subsystem: Nitrite metabolism

1. Pyruvate dehydrogenase (lipoamide), EC 1.2.4.1
   H+ + Pyruvate + Lipoamide => CO2 + S-Acetyldihydrolipoamide  (cytosol)
   Genes: aceE
2. Pyruvate dehydrogenase (dihydrolipoamide) reversible, EC 2.3.1.12
   Coenzyme A + S-Acetyldihydrolipoamide <=> Acetyl-CoA + Dihydrolipoamide  (cytosol)
   Genes: aceF
Subsystem: Gluconeogenesis

1. L-Phenylalanine,tetrahydrobiopterin:oxygen oxidoreductase (4-hydroxylating) Phenylalanine, tyrosine and tryptophan biosynthesis EC:1.14.16.1
   O2 + L-Phenylalanine + Tetrahydrobiopterin => H2O + L-Tyrosine + 6,7-Dihydrobiopterin  (cytosol)
   Genes: phhA
Subsystem: Homogentisate Pathway

1. Polyphosphate kinase
   ATP + Diphosphate => ADP + Inorganic triphosphate  (cytosol)
   Genes: ACZ5DL_RS18325 or ppk1
2. Polyphosphate kinase
   ATP + Phosphate => ADP + Diphosphate  (cytosol)
   Genes: ACZ5DL_RS18325
Subsystem: Respiration

1. Raffinose transport via ABC system (import)
   ATP [cytosol] + H2O [cytosol] + Raffinose [extracellular space] => ADP [cytosol] + H+ [cytosol] + Phosphate [cytosol] + Raffinose [cytosol]
Subsystem: ATP-driven transport

1. Raffinose hydrolyzing enzyme, EC 3.2.1.26
   H2O + Raffinose => D-Fructose + Melibiose  (cytosol)
   Genes: ACZ5DL_RS23920
Subsystem: Raffinose Metabolism

1. Raffinose hydrolase, EC 3.2.1.26
   H2O + Raffinose => D-Fructose + Melibiose  (periplasm)
   Genes: ACZ5DL_RS23920
Subsystem: Alternate Carbon source

1. Ribitol transport in via proton symporter
   H+ [extracellular space] + Ribitol [extracellular space] => H+ [cytosol] + Ribitol [cytosol]
   Genes: ACZ5DL_RS14100
2. Ribitol dehydrogenase, EC 1.1.1.56
   Nicotinamide adenine dinucleotide + Ribitol <=> H+ + Nicotinamide adenine dinucleotide - reduced + D-Ribulose  (cytosol)
   Genes: ACZ5DL_RS18975 or WP_012701795.1
Subsystem: Pentose and glucuronate interconversions

1. Sulfate adenylyltransferase, EC 2.7.7.4
   ATP + H+ + Sulfate => Adenosine 5'-phosphosulfate + Diphosphate  (cytosol)
   Genes: cysD and cysN
Subsystem: Nucleotides

1. D sorbitol dehydrogenase  D fructose producing, EC 1.1.1.15
   Nicotinamide adenine dinucleotide + D-Sorbitol => D-Fructose + H+ + Nicotinamide adenine dinucleotide - reduced  (cytosol)
   Genes: ACZ5DL_RS15900 or ACZ5DL_RS14105
Subsystem: Fructose and mannose metabolism

1. SER AL, EC 4.3.1.19
   L-Serine => H+ + Pyruvate + Ammonia  (cytosol)
   Genes: ilvA
Subsystem: Glycine, serine and threonine metabolism

1. Succinyl-coA reductase (NADPH), EC 1.2.1.76
   H+ + Nicotinamide adenine dinucleotide phosphate - reduced + Succinyl-CoA <=> Coenzyme A + Nicotinamide adenine dinucleotide phosphate + Succinic semialdehyde  (cytosol)
   Genes: ACZ5DL_RS08565
Subsystem: Oxidoreduction of electron transfer metabolites

1. Succinate transport via ABC system
   ATP [cytosol] + H2O [cytosol] + Succinate [extracellular space] => ADP [cytosol] + H+ [cytosol] + Phosphate [cytosol] + Succinate [cytosol]
   Genes: dctP
Subsystem: SUCC transport

1. Hydrogen peroxide reductase (thioredoxin), EC 1.11.1.16
   Hydrogen peroxide + Reduced thioredoxin => 2 H2O + Oxidized thioredoxin  (cytosol)
   Genes: (trxA and ACZ5DL_RS07065) or (ACZ5DL_RS07065 and ACZ5DL_RS06355) or (ACZ5DL_RS07065 and trxA)
Subsystem: Cofactor and Prosthetic Group Metabolism

1. Tryptophan transaminase, EC 2.6.1.27
   2-Oxoglutarate + L-Tryptophan <=> L-Glutamate + Indolepyruvate  (cytosol)
   Genes: ACZ5DL_RS12220 or ACZ5DL_RS06685 or ACZ5DL_RS00915
Subsystem: Tryptophan metabolism

1. Urease, EC 3.5.1.5
   2 H+ + H2O + Urea => CO2 + 2 Ammonium  (cytosol)
   Genes: (ureC and ACZ5DL_RS19030 and ACZ5DL_RS19025) or (ureG and ACZ5DL_RS19245 and ureE and ureC and ACZ5DL_RS19030 and ACZ5DL_RS19025 and ACZ5DL_RS19020)
Subsystem: UREA CYCLE

1. VNDH 2, EC 1.2.1.64
   H2O + Nicotinamide adenine dinucleotide + 4-Hydroxybenzaldehyde => 4-Hydroxybenzoate + 2 H+ + Nicotinamide adenine dinucleotide - reduced  (cytosol)
   Genes: ACZ5DL_RS17010
Subsystem: Aromatic Compound degradation